A KEGG organism pathway
Organism: Actinoplanes ianthinogenes (Prokaryotes > Bacteria > Actinomycetota > Actinoplanes) (part 9 of 9)
The steps and any description are KEGG's general ones. This genome's genes are matched to them by orthology.

Further reactions:
O-Acetyl-L-homoserine <=> L-Homocysteine. O-Acetyl-L-homoserine + Thiosulfate + Thioredoxin + H+ <=> L-Homocysteine + Sulfite + Thioredoxin disulfide + Acetate (R02026). Catalysed by cystathionine gamma-synthase: metB, Aiant_51270.
Imidazole-4-acetaldehyde <=> Imidazole-4-acetate. Imidazole-4-acetaldehyde + NAD+ + H2O <=> Imidazole-4-acetate + NADH + H+ (R04065, EC 1.2.1.3). Catalysed by aldehyde dehydrogenase (NAD+): dhaS, Aiant_35190, Aiant_36110.
Mannitol <=> D-Mannitol 1-phosphate. D-Mannitol 1-phosphate + H2O <=> Mannitol + Orthophosphate (R02167, EC 3.1.3.22). Catalysed by mannitol-1-/sugar-/sorbitol-6-phosphatase: Aiant_64490.
Nicotinamide-beta-riboside <=> Nicotinamide. Nicotinamide-beta-riboside + Orthophosphate <=> Nicotinamide + alpha-D-Ribose 1-phosphate (R02294, EC 2.4.2.1). Catalysed by purine-nucleoside phosphorylase: deoD.
Nicotinamide-beta-riboside <=> Nicotinamide D-ribonucleotide. Nicotinamide D-ribonucleotide + H2O <=> Nicotinamide-beta-riboside + Orthophosphate (R02323, EC 3.1.3.5). Catalysed by 5'-nucleotidase: Aiant_50490; 5'-nucleotidase: Aiant_62640; 5'/3'-nucleotidase: Aiant_03950, surE.
Nicotinamide D-ribonucleotide <=> NAD+. NAD+ + H2O <=> AMP + Nicotinamide D-ribonucleotide (R00103, EC 3.6.1.22). Catalysed by NAD+ diphosphatase: nudC.
Nicotinamide D-ribonucleotide <=> NAD+. ATP + Nicotinamide D-ribonucleotide <=> Diphosphate + NAD+ (R00137, EC 2.7.7.18). Catalysed by nicotinate-nucleotide adenylyltransferase: nadD.
Nicotinamide D-ribonucleotide <=> Nicotinate D-ribonucleotide. Nicotinamide D-ribonucleotide + H2O <=> Nicotinate D-ribonucleotide + Ammonia (R02322, EC 3.5.1.42). Catalysed by nicotinamide-nucleotide amidase: Aiant_30190.
L-Rhamnose <=> L-Rhamnulose (R02437, EC 5.3.1.14). Catalysed by L-rhamnose isomerase / sugar isomerase: Aiant_70360.
L-Rhamnulose <=> L-Rhamnulose 1-phosphate. ATP + L-Rhamnulose <=> ADP + L-Rhamnulose 1-phosphate (R03014, EC 2.7.1.5). Catalysed by rhamnulokinase: Aiant_68350.
Deoxycytidine <=> Deoxyuridine. Deoxycytidine + H2O <=> Deoxyuridine + Ammonia (R02485, EC 3.5.4.5). Catalysed by cytidine deaminase: Aiant_36240.
Deoxyuridine <=> dUMP. ATP + Deoxyuridine <=> ADP + dUMP (R02099, EC 2.7.1.21). Catalysed by thymidine kinase: tdk_1, tdk_2.
Deoxyuridine <=> dUMP. dUMP + H2O <=> Deoxyuridine + Orthophosphate (R02102, EC 3.1.3.5). Catalysed by 5'-nucleotidase: Aiant_50490; 5'-nucleotidase: Aiant_62640; 5'/3'-nucleotidase: Aiant_03950, surE.
Deoxyuridine <=> Uracil. Deoxyuridine + Orthophosphate <=> Uracil + 2-Deoxy-D-ribose 1-phosphate (R02484, EC 2.4.2.4, 2.4.2.1). Catalysed by thymidine phosphorylase: deoA; purine-nucleoside phosphorylase: deoD.
Mannitol <=> D-Mannitol 1-phosphate. Protein N(pi)-phospho-L-histidine + Mannitol <=> Protein histidine + D-Mannitol 1-phosphate (R02704, EC 2.7.1.197). Catalysed by mannitol PTS system EIIA component: Aiant_20330; mannitol PTS system EIICBA or EIICB component: Aiant_20350.
beta-D-Fructose 6-phosphate <=> alpha-D-Glucose 6-phosphate. alpha-D-Glucose 6-phosphate <=> beta-D-Fructose 6-phosphate (R02740, EC 5.3.1.9). Catalysed by glucose-6-phosphate isomerase: pgi; glucose/mannose-6-phosphate isomerase: Aiant_52360.
2-Deoxy-D-ribose 5-phosphate <=> D-Glyceraldehyde 3-phosphate. 2-Deoxy-D-ribose 5-phosphate <=> D-Glyceraldehyde 3-phosphate + Acetaldehyde (R01066, EC 4.1.2.4). Catalysed by deoxyribose-phosphate aldolase: Aiant_36100, deoC (Aiant_47660).
2-Deoxy-D-ribose 5-phosphate <=> Deoxyribose. 2-Deoxy-D-ribose 5-phosphate + ADP <=> Deoxyribose + ATP (R02750, EC 2.7.1.15). Catalysed by ribokinase: rbsK_2, rbsK_3.
3-Oxoacyl-[acyl-carrier protein] <=> (3R)-3-Hydroxyacyl-[acyl-carrier protein]. (3R)-3-Hydroxyacyl-[acyl-carrier protein] + NADP+ <=> 3-Oxoacyl-[acyl-carrier protein] + NADPH + H+ (R02767, EC 1.1.1.100). Catalysed by 3-oxoacyl-[acyl-carrier protein] reductase: Aiant_03460, fabG_2, fabG_4, fabG_5, fabG_6, Aiant_28490, Aiant_33500, Aiant_36880, fabG_8, Aiant_62350, Aiant_70050, Aiant_79360, Aiant_86600, Aiant_86610.
UDP-N-acetylmuramoyl-L-alanyl-gamma-D-glutamyl-L-lysine <=> UDPMurNAc(oyl-L-Ala-D-gamma-Glu-L-Lys-D-Ala-D-Ala). ATP + UDP-N-acetylmuramoyl-L-alanyl-gamma-D-glutamyl-L-lysine + D-Alanyl-D-alanine <=> ADP + Orthophosphate + UDPMurNAc(oyl-L-Ala-D-gamma-Glu-L-Lys-D-Ala-D-Ala) (R04573, EC 6.3.2.10). Catalysed by UDP-N-acetylmuramoyl-tripeptide--D-alanyl-D-alanine ligase: murF_1, murF_2.
UDPMurNAc(oyl-L-Ala-D-gamma-Glu-L-Lys-D-Ala-D-Ala) <=> MurAc(oyl-L-Ala-D-gamma-Glu-L-Lys-D-Ala-D-Ala)-diphospho-undecaprenol. UDPMurNAc(oyl-L-Ala-D-gamma-Glu-L-Lys-D-Ala-D-Ala) + di-trans,poly-cis-Undecaprenyl phosphate <=> UMP + MurAc(oyl-L-Ala-D-gamma-Glu-L-Lys-D-Ala-D-Ala)-diphospho-undecaprenol (R05629, EC 2.7.8.13). Catalysed by phospho-N-acetylmuramoyl-pentapeptide-transferase: mraY_1, mraY_2.
MurAc(oyl-L-Ala-D-gamma-Glu-L-Lys-D-Ala-D-Ala)-diphospho-undecaprenol <=> Undecaprenyl-diphospho-N-acetylmuramoyl-(N-acetylglucosamine)-L-alanyl-gamma-D-glutamyl-L-lysyl-D-alanyl-D-alanine. MurAc(oyl-L-Ala-D-gamma-Glu-L-Lys-D-Ala-D-Ala)-diphospho-undecaprenol + UDP-N-acetyl-alpha-D-glucosamine <=> Undecaprenyl-diphospho-N-acetylmuramoyl-(N-acetylglucosamine)-L-alanyl-gamma-D-glutamyl-L-lysyl-D-alanyl-D-alanine + UDP (R05662, EC 2.4.1.227). Catalysed by UDP-N-acetylglucosamine--N-acetylmuramyl-(pentapeptide) pyrophosphoryl-undecaprenol N-acetylglucosamine transferase: murG.
Undecaprenyl-diphospho-N-acetylmuramoyl-(N-acetylglucosamine)-L-alanyl-gamma-D-glutamyl-L-lysyl-D-alanyl-D-alanine <=> Undecaprenyl-diphospho-N-acetylmuramoyl-(N-acetylglucosamine)-L-alanyl-D-isoglutaminyl-L-lysyl-D-alanyl-D-alanine. ATP + Undecaprenyl-diphospho-N-acetylmuramoyl-(N-acetylglucosamine)-L-alanyl-gamma-D-glutamyl-L-lysyl-D-alanyl-D-alanine + Ammonia <=> ADP + Orthophosphate + Undecaprenyl-diphospho-N-acetylmuramoyl-(N-acetylglucosamine)-L-alanyl-D-isoglutaminyl-L-lysyl-D-alanyl-D-alanine (R05030, EC 6.3.5.13). Catalysed by lipid II isoglutaminyl synthase (glutamine-hydrolysing): Aiant_60830; lipid II isoglutaminyl synthase (glutamine-hydrolysing): Aiant_60840.
XTP <=> Xanthosine 5'-phosphate. XTP + H2O <=> Xanthosine 5'-phosphate + Diphosphate (R02720, EC 3.6.1.66). Catalysed by XTP/dITP diphosphohydrolase: Aiant_53370.
Pantetheine <=> Pantetheine 4'-phosphate. ATP + Pantetheine <=> ADP + Pantetheine 4'-phosphate (R02971, EC 2.7.1.33). Catalysed by type III pantothenate kinase: coaX.
UDP-N-acetylmuramoyl-L-alanine <=> UDP-N-acetylmuramate. ATP + UDP-N-acetylmuramate + L-Alanine <=> ADP + Orthophosphate + UDP-N-acetylmuramoyl-L-alanine (R03193, EC 6.3.2.8). Catalysed by UDP-N-acetylmuramate--alanine ligase: murC_1 (Aiant_23670), murC_2 (Aiant_60960).
O-Acetyl-L-homoserine <=> L-Cystathionine. O-Acetyl-L-homoserine + L-Cysteine <=> L-Cystathionine + Acetate (R03217, EC 2.5.1.48). Catalysed by cystathionine gamma-synthase: metB, Aiant_51270.
4-Trimethylammoniobutanal <=> 4-Trimethylammoniobutanoate. 4-Trimethylammoniobutanal + NAD+ + H2O <=> 4-Trimethylammoniobutanoate + NADH + H+ (R03283, EC 1.2.1.3). Catalysed by aldehyde dehydrogenase (NAD+): dhaS, Aiant_35190, Aiant_36110.
2-Carboxy-2,5-dihydro-5-oxofuran-2-acetate <=> 3-Carboxy-cis,cis-muconate (R03307, EC 5.5.1.2). Catalysed by 3-carboxy-cis,cis-muconate cycloisomerase: pcaB (Aiant_69280).
3-Carboxy-cis,cis-muconate <=> 3,4-Dihydroxybenzoate. 3,4-Dihydroxybenzoate + Oxygen <=> 3-Carboxy-cis,cis-muconate (R01631, EC 1.13.11.3). Catalysed by protocatechuate 3,4-dioxygenase, alpha subunit: pcaG (Aiant_69270); protocatechuate 3,4-dioxygenase, beta subunit: pcaH (Aiant_69260).
2-Carboxy-2,5-dihydro-5-oxofuran-2-acetate <=> 2-Oxo-2,3-dihydrofuran-5-acetate. 2-Carboxy-2,5-dihydro-5-oxofuran-2-acetate <=> 2-Oxo-2,3-dihydrofuran-5-acetate + CO2 (R03470, EC 4.1.1.44). Catalysed by 4-carboxymuconolactone decarboxylase: Aiant_54570, Aiant_73330, pcaC (Aiant_86270); 3-oxoadipate enol-lactonase / 4-carboxymuconolactone decarboxylase: Aiant_69290.
2',3'-Cyclic AMP <=> 3'-AMP. 2',3'-Cyclic AMP + H2O <=> 3'-AMP (R03537, EC 3.1.4.16). Catalysed by 2',3'-cyclic-nucleotide 2'-phosphodiesterase / 3'-nucleotidase: Aiant_57500.
3'-AMP <=> Adenosine. 3'-AMP + H2O <=> Adenosine + Orthophosphate (R01562, EC 3.1.3.6). Catalysed by 2',3'-cyclic-nucleotide 2'-phosphodiesterase / 3'-nucleotidase: Aiant_57500; 5'/3'-nucleotidase: Aiant_03950, surE.
2',3'-Cyclic UMP <=> 3'-UMP. 2',3'-Cyclic UMP + H2O <=> 3'-UMP (R03538, EC 3.1.4.16). Catalysed by 2',3'-cyclic-nucleotide 2'-phosphodiesterase / 3'-nucleotidase: Aiant_57500.
3'-UMP <=> Uridine. 3'-UMP + H2O <=> Uridine + Orthophosphate (R01877, EC 3.1.3.6). Catalysed by 2',3'-cyclic-nucleotide 2'-phosphodiesterase / 3'-nucleotidase: Aiant_57500; 5'/3'-nucleotidase: Aiant_03950, surE.
Carbamate <=> Carbamoyl phosphate. ATP + Carbamate <=> ADP + Carbamoyl phosphate (R01395, EC 2.7.2.2, 6.3.5.5). Catalysed by carbamate kinase: arcC-2; carbamoyl-phosphate synthase large subunit: carB; carbamoyl-phosphate synthase small subunit: carA.
L-Selenocysteine <=> L-Alanine + Hydrogen selenide. L-Selenocysteine + Reduced acceptor <=> Hydrogen selenide + L-Alanine + Acceptor (R03599, EC 4.4.1.16). Catalysed by cysteine desulfurase / selenocysteine lyase: Aiant_05250, Aiant_16510, csd (Aiant_62150).
Hydrogen selenide <=> Selenophosphoric acid. ATP + Hydrogen selenide + H2O <=> AMP + Selenophosphoric acid + Orthophosphate (R03595, EC 2.7.9.3). Catalysed by selenide, water dikinase: selD (Aiant_17250).
Selenophosphoric acid <=> L-Selenocysteinyl-tRNA(Sec). L-Seryl-tRNA(Sec) + Selenophosphoric acid <=> L-Selenocysteinyl-tRNA(Sec) + Orthophosphate (R08219, EC 2.9.1.1). Catalysed by L-seryl-tRNA(Ser) seleniumtransferase: selA (Aiant_17240).
2-Dehydro-3-deoxy-L-fuconate <=> L-Fuconate. L-Fuconate <=> 2-Dehydro-3-deoxy-L-fuconate + H2O (R03688, EC 4.2.1.68). Catalysed by L-fuconate dehydratase: Aiant_89250.
Aminoacetone <=> Methylglyoxal. Aminoacetone + H2O + Oxygen <=> Methylglyoxal + Ammonia + Hydrogen peroxide (R02529, EC 1.4.3.21). Catalysed by primary-amine oxidase: Aiant_06500.
Phylloquinone <=> Phylloquinol. Phylloquinone + NADH + H+ <=> Phylloquinol + NAD+ (R03816, EC 1.6.5.2). Catalysed by NAD(P)H dehydrogenase (quinone): Aiant_85380; NAD(P)H dehydrogenase (quinone): wrbA; NAD(P)H dehydrogenase (quinone): Aiant_63670, Aiant_67010, Aiant_70900, Aiant_85920.
Glutaminyl-tRNA <=> L-Glutamyl-tRNA(Gln). Glutaminyl-tRNA + L-Glutamate + Orthophosphate + ADP <=> L-Glutamyl-tRNA(Gln) + L-Glutamine + ATP + H2O (R03905, EC 6.3.5.7). Catalysed by aspartyl-tRNA(Asn)/glutamyl-tRNA(Gln) amidotransferase subunit A: gatA (Aiant_32240); aspartyl-tRNA(Asn)/glutamyl-tRNA(Gln) amidotransferase subunit B: gatB (Aiant_32220); aspartyl-tRNA(Asn)/glutamyl-tRNA(Gln) amidotransferase subunit C: gatC (Aiant_32250).
2',3'-Cyclic CMP <=> 3'-CMP. 2',3'-Cyclic CMP + H2O <=> 3'-CMP (R03929, EC 3.1.4.16). Catalysed by 2',3'-cyclic-nucleotide 2'-phosphodiesterase / 3'-nucleotidase: Aiant_57500.
3'-CMP <=> Cytidine. 3'-CMP + H2O <=> Cytidine + Orthophosphate (R02370, EC 3.1.3.6). Catalysed by 2',3'-cyclic-nucleotide 2'-phosphodiesterase / 3'-nucleotidase: Aiant_57500; 5'/3'-nucleotidase: Aiant_03950, surE.
3-Hydroxyisovaleryl-CoA <=> 3-Methylcrotonyl-CoA. 3-Hydroxyisovaleryl-CoA <=> 3-Methylcrotonyl-CoA + H2O (R04137, EC 4.2.1.17). Catalysed by enoyl-CoA hydratase: Aiant_32380; 3-hydroxyacyl-CoA dehydrogenase / enoyl-CoA hydratase / 3-hydroxybutyryl-CoA epimerase: Aiant_70960.
Globoside <=> alpha-D-Galactosyl-(1->4)-beta-D-galactosyl-(1->4)-beta-D-glucosyl-(1<->1)-ceramide. alpha-D-Galactosyl-(1->4)-beta-D-galactosyl-(1->4)-beta-D-glucosyl-(1<->1)-ceramide + N-Acetyl-D-galactosamine <=> Globoside + H2O (R04184, EC 3.2.1.52). Catalysed by hexosaminidase: Aiant_21990, Aiant_39940, Aiant_54370, Aiant_91360.
alpha-D-Galactosyl-(1->4)-beta-D-galactosyl-(1->4)-beta-D-glucosyl-(1<->1)-ceramide <=> Lactosylceramide. alpha-D-Galactosyl-(1->4)-beta-D-galactosyl-(1->4)-beta-D-glucosyl-(1<->1)-ceramide + H2O <=> D-Galactose + Lactosylceramide (R03618, EC 3.2.1.22). Catalysed by alpha-galactosidase: galA_1, galA_2, galA_3.
(2S,3S)-3-Hydroxy-2-methylbutanoyl-CoA <=> 2-Methylacetoacetyl-CoA. (2S,3S)-3-Hydroxy-2-methylbutanoyl-CoA + NAD+ <=> 2-Methylacetoacetyl-CoA + NADH + H+ (R04203, EC 1.1.1.35). Catalysed by 3-hydroxyacyl-CoA dehydrogenase / enoyl-CoA hydratase / 3-hydroxybutyryl-CoA epimerase: Aiant_70960.
(2S,3S)-3-Hydroxy-2-methylbutanoyl-CoA <=> 2-Methylbut-2-enoyl-CoA. (2S,3S)-3-Hydroxy-2-methylbutanoyl-CoA <=> 2-Methylbut-2-enoyl-CoA + H2O (R04204, EC 4.2.1.17). Catalysed by enoyl-CoA hydratase: Aiant_32380; 3-hydroxyacyl-CoA dehydrogenase / enoyl-CoA hydratase / 3-hydroxybutyryl-CoA epimerase: Aiant_70960.
2-Methylbut-2-enoyl-CoA <=> (S)-2-Methylbutanoyl-CoA. (S)-2-Methylbutanoyl-CoA + Acceptor <=> 2-Methylbut-2-enoyl-CoA + Reduced acceptor (R03172, EC 1.3.8.5, 1.3.8.7). Catalysed by acyl-CoA dehydrogenase: acd_1, acd_2, acd_3; short-chain 2-methylacyl-CoA dehydrogenase: Aiant_43140.
(1E)-4-Oxobut-1-ene-1,2,4-tricarboxylate <=> (1E,3E)-4-Hydroxybuta-1,3-diene-1,2,4-tricarboxylate (R07839, EC 5.3.2.8). Catalysed by 4-oxalomesaconate tautomerase: fldA (Aiant_15050).
O-1-Alk-1-enyl-2-acyl-sn-glycero-3-phosphoethanolamine <=> 1-Alkenyl-2-acylglycerol. O-1-Alk-1-enyl-2-acyl-sn-glycero-3-phosphoethanolamine + H2O <=> 1-Alkenyl-2-acylglycerol + Ethanolamine phosphate (R07381, EC 3.1.4.3). Catalysed by phospholipase C: plcC.
4-Carboxy-4-hydroxy-2-oxoadipate <=> (1E)-4-Oxobut-1-ene-1,2,4-tricarboxylate. 4-Carboxy-4-hydroxy-2-oxoadipate <=> (1E)-4-Oxobut-1-ene-1,2,4-tricarboxylate + H2O (R04478, EC 4.2.1.83). Catalysed by 4-oxalomesaconate hydratase: Aiant_15030.
N-Acetyl-D-galactosaminyl-(N-acetylneuraminyl)-D-galactosyl-D-glucosylceramide <=> GM3. N-Acetyl-D-galactosaminyl-(N-acetylneuraminyl)-D-galactosyl-D-glucosylceramide + H2O <=> GM3 + N-Acetyl-D-galactosamine (R04586, EC 3.2.1.52). Catalysed by hexosaminidase: Aiant_21990, Aiant_39940, Aiant_54370, Aiant_91360.
Cortolone <=> Tetrahydrocortisone. Cortolone + NAD+ <=> Tetrahydrocortisone + NADH + H+ (R04831, EC 1.1.1.53). Catalysed by 3alpha(or 20beta)-hydroxysteroid dehydrogenase: fabG_1 (Aiant_03640), fabG3 (Aiant_18330).
Cortol <=> Urocortisol. Cortol + NAD+ <=> Urocortisol + NADH + H+ (R04834, EC 1.1.1.53). Catalysed by 3alpha(or 20beta)-hydroxysteroid dehydrogenase: fabG_1, fabG3.
Pregnanediol <=> Pregnanolone. Pregnanediol + NAD+ <=> Pregnanolone + NADH + H+ (R04847, EC 1.1.1.53). Catalysed by 3alpha(or 20beta)-hydroxysteroid dehydrogenase: fabG_1, fabG3.
3-(3-Hydroxyphenyl)propanoic acid <=> 3-(2,3-Dihydroxyphenyl)propanoate. 3-(3-Hydroxyphenyl)propanoic acid + Oxygen + NADH + H+ <=> 3-(2,3-Dihydroxyphenyl)propanoate + H2O + NAD+ (R06786, EC 1.14.13.127). Catalysed by 3-(3-hydroxy-phenyl)propionate hydroxylase: mhpA_2.
Phenylpropanoate <=> cis-3-(Carboxy-ethyl)-3,5-cyclo-hexadiene-1,2-diol. Phenylpropanoate + Oxygen + NADH + H+ <=> cis-3-(Carboxy-ethyl)-3,5-cyclo-hexadiene-1,2-diol + NAD+ (R06782, EC 1.14.12.19). Catalysed by 3-phenylpropionate/trans-cinnamate dioxygenase ferredoxin reductase component: Aiant_04320; 3-phenylpropionate/trans-cinnamate dioxygenase ferredoxin component: Aiant_62130.
5-Hydroxyindoleacetaldehyde <=> 5-Hydroxyindoleacetate. 5-Hydroxyindoleacetaldehyde + NAD+ + H2O <=> 5-Hydroxyindoleacetate + H+ + NADH (R04903, EC 1.2.1.3). Catalysed by aldehyde dehydrogenase (NAD+): dhaS, Aiant_35190, Aiant_36110.
Se-Methyl-L-selenocysteine <=> Methaneselenol. Se-Methyl-L-selenocysteine + H2O <=> Pyruvate + Ammonia + Methaneselenol (R09366, EC 4.4.1.1). Catalysed by cystathionine gamma-lyase: cysA.
L-Selenocysteine <=> L-Selenocystathionine. O-Phosphorylhomoserine + L-Selenocysteine <=> L-Selenocystathionine + Orthophosphate (R04944, EC 2.5.1.48). Catalysed by cystathionine gamma-synthase: metB, Aiant_51270.
Selenohomocysteine <=> L-Selenomethionine. Selenohomocysteine + 5-Methyltetrahydropteroyltri-L-glutamate <=> L-Selenomethionine + Tetrahydropteroyltri-L-glutamate (R09365, EC 2.1.1.13). Catalysed by 5-methyltetrahydrofolate--homocysteine methyltransferase: metH.
L-Selenomethionine <=> Methaneselenol. L-Selenomethionine + H2O <=> Methaneselenol + Ammonia + 2-Oxobutanoate (R04770, EC 4.4.1.1, 4.4.1.11). Catalysed by cystathionine gamma-lyase: cysA; methionine-gamma-lyase: Aiant_52100.
L-Selenomethionine <=> Selenomethionyl-tRNA(Met). ATP + L-Selenomethionine + tRNA(Met) <=> AMP + Diphosphate + Selenomethionyl-tRNA(Met) (R04773, EC 6.1.1.10). Catalysed by methionyl-tRNA synthetase: metG (Aiant_36570).
L-Selenocysteine <=> L-Selenocystathionine. O-Succinyl-L-homoserine + L-Selenocysteine <=> L-Selenocystathionine + Succinate (R04946, EC 2.5.1.48). Catalysed by cystathionine gamma-synthase: metB, Aiant_51270.
GA2 <=> Lactosylceramide. GA2 + H2O <=> Lactosylceramide + N-Acetyl-D-galactosamine (R03492, EC 3.2.1.52). Catalysed by hexosaminidase: Aiant_21990, Aiant_39940, Aiant_54370, Aiant_91360.
2',3'-Cyclic GMP <=> Guanosine 3'-phosphate. 2',3'-Cyclic GMP + H2O <=> Guanosine 3'-phosphate (R05135, EC 3.1.4.16). Catalysed by 2',3'-cyclic-nucleotide 2'-phosphodiesterase / 3'-nucleotidase: Aiant_57500.
Guanosine 3'-phosphate <=> Guanosine. Guanosine 3'-phosphate + H2O <=> Guanosine + Orthophosphate (R02148, EC 3.1.3.6). Catalysed by 2',3'-cyclic-nucleotide 2'-phosphodiesterase / 3'-nucleotidase: Aiant_57500; 5'/3'-nucleotidase: Aiant_03950, surE.
trans-3-Chloroacrylic acid <=> trans-3-Chloroallyl aldehyde. trans-3-Chloroallyl aldehyde + H2O <=> trans-3-Chloroacrylic acid + 2 H+ (R05237, EC 1.2.1.3). Catalysed by aldehyde dehydrogenase (NAD+): dhaS, Aiant_35190, Aiant_36110.
trans-3-Chloroallyl aldehyde <=> trans-3-Chloro-2-propene-1-ol. trans-3-Chloro-2-propene-1-ol + NAD+ <=> trans-3-Chloroallyl aldehyde + NADH + H+ (R05233, EC 1.1.1.1). Catalysed by S-(hydroxymethyl)glutathione dehydrogenase / alcohol dehydrogenase: Aiant_18310, Aiant_35180; acetaldehyde dehydrogenase / alcohol dehydrogenase: adhE; alcohol dehydrogenase, propanol-preferring: Aiant_18550.
cis-3-Chloroacrylic acid <=> cis-3-Chloroallyl aldehyde. cis-3-Chloroallyl aldehyde + H2O <=> cis-3-Chloroacrylic acid + 2 H+ (R05238, EC 1.2.1.3). Catalysed by aldehyde dehydrogenase (NAD+): dhaS, Aiant_35190, Aiant_36110.
cis-3-Chloroallyl aldehyde <=> cis-3-Chloro-2-propene-1-ol. cis-3-Chloro-2-propene-1-ol + NAD+ <=> cis-3-Chloroallyl aldehyde + NADH + H+ (R05234, EC 1.1.1.1). Catalysed by S-(hydroxymethyl)glutathione dehydrogenase / alcohol dehydrogenase: Aiant_18310, Aiant_35180; acetaldehyde dehydrogenase / alcohol dehydrogenase: adhE; alcohol dehydrogenase, propanol-preferring: Aiant_18550.
Chloroacetic acid <=> Chloroacetaldehyde. Chloroacetaldehyde + NAD+ + H2O <=> Chloroacetic acid + NADH + H+ (R05286, EC 1.2.1.3). Catalysed by aldehyde dehydrogenase (NAD+): dhaS, Aiant_35190, Aiant_36110.
Chloroacetic acid <=> Glycolate. Chloroacetic acid + H2O <=> Glycolate + Hydrochloric acid (R05287, EC 3.8.1.3). Catalysed by haloacetate dehalogenase: Aiant_12900, Aiant_81330.
Adipate semialdehyde <=> Adipate. Adipate semialdehyde + NADP+ + H2O <=> Adipate + NADPH + H+ (R05099, EC 1.2.1.4). Catalysed by NADP-dependent aldehyde dehydrogenase: Aiant_90370.
2-Chloromaleylacetate <=> 2-Maleylacetate. 2-Chloromaleylacetate + NADH <=> 2-Maleylacetate + NAD+ + Cl- (R05355, EC 1.3.1.32). Catalysed by maleylacetate reductase: Aiant_77910.
cis-2-Chloro-4-carboxymethylenebut-2-en-1,4-olide <=> 2-Chloromaleylacetate. cis-2-Chloro-4-carboxymethylenebut-2-en-1,4-olide + H2O <=> 2-Chloromaleylacetate (R05511, EC 3.1.1.45). Catalysed by carboxymethylenebutenolidase: Aiant_40320, Aiant_82440, Aiant_87490.
Biuret <=> Urea-1-carboxylate. Biuret + H2O <=> Urea-1-carboxylate + Ammonia (R05563, EC 3.5.1.84). Catalysed by biuret amidohydrolase: Aiant_55460, Aiant_55470.
Cobalt-precorrin 3 <=> Cobalt-precorrin 4. Cobalt-precorrin 3 + S-Adenosyl-L-methionine <=> Cobalt-precorrin 4 + S-Adenosyl-L-homocysteine (R05809, EC 2.1.1.131). Catalysed by precorrin-2 C20-methyltransferase / precorrin-3B C17-methyltransferase: Aiant_27470.
L-Allothreonine <=> Glycine. L-Allothreonine <=> Glycine + Acetaldehyde (R06171, EC 4.1.2.48). Catalysed by threonine aldolase: Aiant_60270.
4-Fluoromuconolactone <=> 2-Maleylacetate. 4-Fluoromuconolactone + H2O <=> 2-Maleylacetate + Hydrofluoric acid (R08121, EC 3.1.1.45). Catalysed by carboxymethylenebutenolidase: Aiant_40320, Aiant_82440, Aiant_87490.
1D-chiro-Inositol <=> 1-Keto-D-chiro-inositol. 1D-chiro-Inositol + NAD+ <=> 1-Keto-D-chiro-inositol + NADH + H+ (R09951, EC 1.1.1.369). Catalysed by myo-inositol 2-dehydrogenase / D-chiro-inositol 1-dehydrogenase: iolG.
Linamarin <=> Acetone cyanohydrin. Linamarin + H2O <=> Acetone cyanohydrin + beta-D-Glucose (R10040, EC 3.2.1.21). Catalysed by beta-glucosidase: bglX, Aiant_54130, Aiant_56210, Aiant_63080, Aiant_66420, Aiant_69150, Aiant_70110, Aiant_70570, Aiant_73630; beta-glucosidase: bglB_1, Aiant_38000, Aiant_46200, bglB_2.
(S)-2-Aminobutanoate <=> 2-Oxobutanoate. (S)-2-Aminobutanoate + 2-Oxoglutarate <=> 2-Oxobutanoate + L-Glutamate (R10991, EC 2.6.1.42). Catalysed by branched-chain amino acid aminotransferase: Aiant_32020, ilvE1, ilvE.
(S)-2-Aminobutanoate <=> gamma-L-Glutamyl-L-2-aminobutyrate. ATP + L-Glutamate + (S)-2-Aminobutanoate <=> ADP + Orthophosphate + gamma-L-Glutamyl-L-2-aminobutyrate (R10993, EC 6.3.2.2). Catalysed by glutamate---cysteine ligase: gshA, egtA.
Isomaltose <=> D-Glucose. Isomaltose + H2O <=> alpha-D-Glucose + D-Glucose (R01718, EC 3.2.1.10). Catalysed by oligo-1,6-glucosidase: agl.
Acyl-[acyl-carrier protein] <=> Acyl phosphate. Acyl-[acyl-carrier protein] + Orthophosphate <=> Acyl phosphate + Acyl-carrier protein (R12240, EC 2.3.1.274). Catalysed by phosphate acyltransferase: Aiant_31580.
UDP-N-acetylmuramoyl-L-alanine <=> UDP-N-acetyl-alpha-D-muramoyl-L-alanyl-L-glutamate. ATP + UDP-N-acetylmuramoyl-L-alanine + L-Glutamate <=> ADP + Orthophosphate + UDP-N-acetyl-alpha-D-muramoyl-L-alanyl-L-glutamate (R12272, EC 6.3.2.53). Catalysed by UDP-N-acetylmuramoyl-L-alanine---L-glutamate ligase: murD (Aiant_62820).
UDP-N-acetyl-alpha-D-muramoyl-L-alanyl-L-glutamate <=> UDP-N-acetylmuramoyl-L-alanyl-D-glutamate. ATP + UDP-N-acetyl-alpha-D-muramoyl-L-alanyl-L-glutamate + H2O <=> AMP + Diphosphate + UDP-N-acetylmuramoyl-L-alanyl-D-glutamate (R12271, EC 5.1.1.23). Catalysed by UDP-N-acetyl-alpha-D-muramoyl-L-alanyl-L-glutamate epimerase: Aiant_62810.
Bilirubin <=> Biliverdin. Bilirubin + Oxidised coenzyme F420-(gamma-Glu)n <=> Biliverdin + Reduced coenzyme F420-(gamma-Glu)n (R12481, EC 1.3.98.-). Catalysed by F420H(2)-dependent biliverdin reductase: Aiant_08540.
Daidzin <=> Daidzein. Daidzin + H2O <=> Daidzein + beta-D-Glucose (R13051, EC 3.2.1.21). Catalysed by beta-glucosidase: bglX, Aiant_54130, Aiant_56210, Aiant_63080, Aiant_66420, Aiant_69150, Aiant_70110, Aiant_70570, Aiant_73630; beta-glucosidase: bglB_1, Aiant_38000, Aiant_46200, bglB_2.
Acyl-[acyl-carrier protein] + Malonyl-[acyl-carrier protein] <=> 3-Oxoacyl-[acyl-carrier protein] + CO2 + Acyl-carrier protein (R02768, EC 2.3.1.179). Catalysed by 3-oxoacyl-[acyl-carrier-protein] synthase II: fabF_1.

Other genes on the map:
atpB (Aiant_32880): ATP synthase subunit a [K02108]
atpF (Aiant_32860): ATP synthase subunit b [K02109]
atpE (Aiant_32870): ATP synthase subunit c [K02110]
atpA (Aiant_32840): ATP synthase subunit alpha [K02111; EC 7.1.2.2, 7.2.2.1]
atpD (Aiant_32820): ATP synthase subunit beta [K02112; EC 7.1.2.2, 7.2.2.1]
atpH (Aiant_32850): ATP synthase subunit delta [K02113]
Aiant_32800: hypothetical protein [K02114]
atpG (Aiant_32830): ATP synthase gamma chain [K02115]
coxA_1 (Aiant_53210): cytochrome c oxidase subunit 1 [K02274; EC 7.1.1.9]
coxA_2 (Aiant_63190): cytochrome c oxidase subunit 1 [K02274; EC 7.1.1.9]
coxA_3 (Aiant_76730): cytochrome c oxidase subunit 1 [K02274; EC 7.1.1.9]
coxB (Aiant_59020): cytochrome c oxidase subunit II [K02275; EC 7.1.1.9]
ctaE (Aiant_59100): putative cytochrome c oxidase subunit 3 [K02276; EC 7.1.1.9]
Aiant_60890: hypothetical protein [K03587; EC 3.4.16.4]
Aiant_04550: NADH dehydrogenase [K03885; EC 1.6.5.9]
Aiant_07230: pyridine nucleotide-disulfide oxidoreductase [K03885; EC 1.6.5.9]
Aiant_14310: putative NADH dehydrogenase (NDH) [K03885; EC 1.6.5.9]
ndh_1 (Aiant_46950): NADH dehydrogenase [K03885; EC 1.6.5.9]
ndh_2 (Aiant_51080): NADH dehydrogenase [K03885; EC 1.6.5.9]
Aiant_68040: oxidoreductase [K03885; EC 1.6.5.9]
Aiant_75910: dehydrogenase [K03885; EC 1.6.5.9]
Aiant_59110: putative ubiquinol-cytochrome c reductase cytochrome c subunit [K03889; EC 7.1.1.8]
qcrA (Aiant_59120): ubiquinol-cytochrome c reductase iron-sulfur subunit [K03890; EC 7.1.1.8]
qcrB (Aiant_59130): ubiquinol-cytochrome c reductase cytochrome b subunit [K03891; EC 7.1.1.8]
Aiant_43300: cell division protein FtsI [K05364]
Aiant_07270: hypothetical protein [K07258; EC 3.4.16.4]
Aiant_24460: hypothetical protein [K07258; EC 3.4.16.4]
Aiant_39580: D-alanyl-D-alanine carboxypeptidase [K07259; EC 3.4.16.4, 3.4.21.-]
Aiant_57980: hypothetical protein [K07260; EC 3.4.17.14]
Aiant_65680: hypothetical protein [K07260; EC 3.4.17.14]
Aiant_51490: hypothetical protein [K10531; EC 1.14.13.195, 1.14.13.196]
Aiant_76650: hypothetical protein [K14340; EC 2.4.1.-]
Aiant_68300: membrane protein [K16937; EC 1.8.5.2]
Aiant_83750: N-acylglucosamine 2-epimerase [K18479; EC 5.3.1.31]
Aiant_18170: hypothetical protein [K21160]
Aiant_18160: enediyne biosynthesis protein [K21161]
Aiant_18110: RNA-binding protein [K21162]
Aiant_18100: hypothetical protein [K21163]
Aiant_18120: cytochrome P450 [K21164]
Aiant_18230: hypothetical protein [K21165]
Aiant_18240: oxidoreductase [K21166]
Aiant_18210: wyosine base formation [K21167]
Aiant_75130: acid phosphatase [K21302; EC 3.1.3.64]
Aiant_82860: acid phosphatase [K21302; EC 3.1.3.64]
Aiant_12130: putative fatty acid desaturase [K22769; EC 1.14.19.-]
Aiant_12120: oxidoreductase [K22770]
ctaF (Aiant_59030): putative cytochrome c oxidase polypeptide 4 [K27109; EC 7.1.1.9]

Name of this pathway: Metabolic pathways - Actinoplanes ianthinogenes
KEGG pathway aih01100

Modules complete in this genome:
Valine/isoleucine biosynthesis, pyruvate => valine / 2-oxobutanoate => isoleucine (M00019)
Serine biosynthesis, glycerate-3P => serine (M00020)
GABA (gamma-Aminobutyrate) shunt (M00027)
Tetrahydrofolate biosynthesis, GTP => THF (M00126)
C10-C20 isoprenoid biosynthesis, bacteria (M00364)
C10-C20 isoprenoid biosynthesis, archaea (M00365)
Histidine biosynthesis, PRPP => histidine (M00026)
Ornithine biosynthesis, glutamate => ornithine (M00028)
De novo purine biosynthesis, PRPP + glutamine => IMP (M00048)
Adenine ribonucleotide biosynthesis, IMP => ADP,ATP (M00049)
Guanine ribonucleotide biosynthesis, IMP => GDP,GTP (M00050)
Pyrimidine ribonucleotide biosynthesis, UMP => UDP/UTP,CDP/CTP (M00052)
Polyamine biosynthesis, arginine => ornithine => putrescine (M00134)
Deoxyribonucleotide biosynthesis, ADP/GDP/CDP/UDP => dATP/dGTP/dCTP/dUTP (M00053)
beta-Oxidation, acyl-CoA synthesis (M00086)
Glucuronate degradation, glucuronate => pyruvate + glyceraldehyde-3P (M00061)
Cysteine biosynthesis, homocysteine + serine => cysteine (M00338)
NADH:quinone oxidoreductase, prokaryotes (M00144)
Citrate cycle, first carbon oxidation, oxaloacetate => 2-oxoglutarate (M00010)
Citrate cycle, second carbon oxidation, 2-oxoglutarate => oxaloacetate (M00011)
Glyoxylate cycle (M00012)
Glycolysis, core module involving three-carbon compounds (M00002)
Gluconeogenesis, oxaloacetate => fructose-6P (M00003)
Pentose phosphate pathway (Pentose phosphate cycle) (M00004)
PRPP biosynthesis, ribose-5P => PRPP (M00005)
Pentose phosphate pathway, oxidative phase, glucose-6P => ribulose-5P (M00006)
Glycolysis (Embden-Meyerhof pathway), glucose => pyruvate (M00001)
NAD biosynthesis, aspartate => quinolinate => NAD (M00115)
Pantothenate biosynthesis, valine/L-aspartate => pantothenate (M00119)
Pentose phosphate pathway, non-oxidative phase, fructose-6P => ribose-5P (M00007)
Citrate cycle (TCA cycle, Krebs cycle) (M00009)
Proline biosynthesis, glutamate => proline (M00015)
Lysine biosynthesis, succinyl-DAP pathway, aspartate => lysine (M00016)
Threonine biosynthesis, aspartate => homoserine => threonine (M00018)
Coenzyme A biosynthesis, pantothenate => CoA (M00120)
Biotin biosynthesis, pimeloyl-ACP/CoA => biotin (M00123)
C5 isoprenoid biosynthesis, non-mevalonate pathway (M00096)
Lycopene biosynthesis, geranylgeranyl-PP => lycopene (M00097)
Purine degradation, xanthine => urea (M00546)
Cytochrome bc1 complex respiratory unit (M00151)
Cytochrome c oxidase, prokaryotes (M00155)
UDP-Glc biosynthesis, Glc => UDP-Glc (M00549)
Glycine cleavage system (M00621)
Galactose degradation, Leloir pathway, galactose => alpha-D-glucose-1P (M00632)
Assimilatory nitrate reduction, nitrate => ammonia (M00531)
UDP-Gal biosynthesis, Gal => UDP-Gal (M00554)
Isoleucine biosynthesis, threonine => 2-oxobutanoate => isoleucine (M00570)
F-type ATPase, prokaryotes and chloroplasts (M00157)
Phosphate acetyltransferase-acetate kinase pathway, acetyl-CoA => acetate (M00579)
Leucine biosynthesis, 2-oxoisovalerate => 2-oxoisocaproate (M00432)
Fatty acid biosynthesis, initiation (M00082)
CAM (Crassulacean acid metabolism), dark (M00168)
Pyruvate oxidation, pyruvate => acetyl-CoA (M00307)
beta-Oxidation (M00087)
Phosphatidylethanolamine (PE) biosynthesis, PA => PS => PE (M00093)
9-membered enediyne core biosynthesis, malonyl-CoA => 3-hydroxyhexadeca-4,6,8,10,12,14-hexaenoyl-ACP => 9-membered enediyne core (M00824)
Arginine biosynthesis, ornithine => arginine (M00844)
Siroheme biosynthesis, glutamyl-tRNA => siroheme (M00846)
Glycogen biosynthesis, glucose-1P => glycogen/starch (M00854)
Lipoic acid biosynthesis, plants and bacteria, octanoyl-ACP => dihydrolipoyl-E2/H (M00881)
Pyrimidine deoxyribonucleotide biosynthesis, UDP => dTTP (M00938)
Proline degradation, proline => glutamate (M00970)
Proline metabolism (M00972)
Heme biosynthesis, bacteria, glutamyl-tRNA => coproporphyrin III => heme (M00926)
UDP-GlcNAc biosynthesis, prokaryotes, Fru-6P => UDP-GlcNAc (M00909)
Adenine ribonucleotide degradation, AMP => Urate (M00958)
Pyridoxal phosphate biosynthesis, R5P + glyceraldehyde-3P + glutamine => pyridoxal-P (M00916)
Menaquinone biosynthesis, futalosine pathway (M00930)
UDP-MurNAc biosynthesis, Fru-6P => UDP-MurNAc (M00995)
Ornithine-ammonia cycle (M00978)
GDP-Man biosynthesis, Fru-6P => GDP-Man (M01000)
